One subsystem of GCA_003269275.1 (dienerlab/2026_strain_course), a genome-scale metabolic model of an organism or community that the file does not name: 6 reactions and 7 genes.

reaction | equation | compartment | EC | gene rule | PMID
5-aminolevulinate hydro-lyase (adding 5-aminolevulinate and cyclizing; porphobilinogen-forming) | 2 5-Aminolevulinate => 2 H2O + H+ + Porphobilinogen | cytosol | 4.2.1.24 | QLTS01000003_1_79 | -
porphobilinogen:(4-[2-carboxyethyl]-3-[carboxymethyl]pyrrol-2-yl)methyltransferase (hydrolysing) | H2O + 4 Porphobilinogen => 4 NH3 + Hydroxymethylbilane | cytosol | 2.5.1.61 | QLTS01000003_1_77 | -
Hydroxymethylbilane hydro-lyase(cyclizing) | Hydroxymethylbilane <=> H2O + UroporphyrinogenIII | cytosol | 4.2.1.75 | QLTS01000003_1_78 | -
(S)-4-Amino-5-oxopentanoate 4,5-aminomutase | 5-Aminolevulinate <=> L-Glutamate1-semialdehyde | cytosol | 5.4.3.8 | QLTS01000003_1_80 | -
L-glutamate-semialdehyde: NADP+ oxidoreductase(L-glutamyl-tRNA(Glu)-forming) | H+ + NADPH + L-Glutamyl-tRNA-Glu => NADP + L-Glutamate1-semialdehyde + tRNA-Glu | cytosol | 1.2.1.70 | QLTS01000003_1_76 | -
L-Glutamate:tRNA(Glu) ligase (AMP-forming) | ATP + L-Glutamate + tRNA-Glu => PPi + H+ + AMP + L-Glutamyl-tRNA-Glu | cytosol | 6.1.1.17 | QLTS01000001_1_635 or QLTS01000004_1_91 | -

Subsystem: tetrapyrrole biosynthesis I (from glutamate)